One subsystem of Photorhabdus luminescens subsp. laumondii TTO1 (ModelSEED/ProjectNotebooks), a genome-scale metabolic model of Photorhabdus laumondii subsp. laumondii TTO1: 5 reactions and 6 genes.
The model file names no subsystems; reactions are grouped by the subsystem or pathway that their identifiers have in BiGG, VMH, KEGG or MetaCyc, so a group may be only a fragment of its pathway.

1. ATP:D-tagatose-6-phosphate 1-phosphotransferase, EC 2.7.1.11, 2.7.1.144, 2.7.1.56
   ATP + D-Tagatose 6-phosphate <=> ADP + D-Tagatose 1,6-biphosphate  (cytosol)
   Genes: peg_4557 or peg_2716

2. D-Tagatose 1,6-bisphosphate triosephosphate lyase, EC 4.1.2.40
   D-Tagatose 1,6-biphosphate <=> Glyceraldehyde3-phosphate + Glycerone-phosphate  (cytosol)
   Genes: peg_806

3. ATP:D-galactose 1-phosphotransferase, EC 2.7.1.6
   Galactose + ATP <=> ADP + D-Galactose 1-phosphate  (cytosol)
   Genes: peg_548

4. UTP:alpha-D-hexose-1-phosphate uridylyltransferase, EC 2.7.7.10
   UTP + D-Galactose 1-phosphate <=> UDP-galactose + PPi  (cytosol)
   Genes: peg_547

5. UDPglucose 4-epimerase, EC 5.1.3.2
   UDP-glucose <=> UDP-galactose  (cytosol)
   Genes: peg_4608

Genes: peg_806, peg_547, peg_4557, peg_2716, peg_548, peg_4608

Subsystem: Galactose metabolism